S-methyl-5-thio-alpha-D-ribose 1-phosphate degradation III in an organism or community that the file does not name
Subsystem of SGB_021 (petemeng/metagenomics-best-practices), a genome-scale metabolic model of an organism or community that the file does not name. It holds 5 reactions and 4 genes.

1. O-acetyl-L-homoserine:methanethiol 3-amino-3-carboxypropyltransferase (rxn00453_c0), EC 2.5.1.49
   MTTL + O-Acetyl-L-homoserine -> H+ + Acetate + L-Methionine  (cytosol)
   Genes: SGB_021__k141_13579_8 or SGB_021__k141_15625_8
   KEGG R00651; MetaNetX MNXR95634

2. O-acetyl-L-homoserine:hydrogen sulfide S-(3-amino-3-carboxypropyl)transferase (rxn00952_c0), EC 2.5.1.49
   O-Acetyl-L-homoserine + H2S -> Homocysteine + Acetate  (cytosol)
   Genes: SGB_021__k141_13579_8 or SGB_021__k141_15625_8
   KEGG R01287; MetaNetX MNXR95631

3. 5-Methylthio-5-deoxy-D-ribose-1-phosphate ketol-isomerase (rxn03057_c0), EC 5.3.1.23
   methylthioribose-1-phosphate <-> methylthioribulose-1-phosphate  (cytosol)
   Genes: SGB_021__k141_45155_7
   KEGG R04420; MetaNetX MNXR101759

4. O3-acetyl-L-serine:thiosulfate 2-amino-2-carboxyethyltransferase (reducing, L-cysteine-forming) (rxn05733_c0), EC 2.5.1.49
   O-Acetyl-L-serine + H2S2O3 + trdrd -> H+ + Acetate + L-Cysteine + Sulfite + trdox  (cytosol)
   Genes: SGB_021__k141_13579_8 or SGB_021__k141_15625_8 or SGB_021__k141_51095_11
   KEGG R04859; MetaNetX MNXR95636

5. S-methyl-5-thioribose-1-phosphate isomerase (rxn39251_c0), EC 5.3.1.23
   5-Deoxyribose-1-phosphate <-> 5-deoxy-D-ribulose-1-phosphate-c0  (cytosol)
   Genes: SGB_021__k141_45155_7

Genes: SGB_021__k141_13579_8, SGB_021__k141_15625_8, SGB_021__k141_45155_7, SGB_021__k141_51095_11